Cardiolipin Biosynthesis CL(8:0/12:0/i-13:0/20:0) (SMP0227348)

Organism: Homo sapiens
Category: Metabolite Pathway / Metabolic

Summary:
Cardiolipin (CL) is an important component of the inner mitochondrial membrane where it constitutes about 20% of the total lipid composition. It is essential for the optimal function of numerous enzymes that are involved in mitochondrial energy metabolism (Wikipedia). Cardiolipin biosynthesis occurs mainly in the mitochondria, but there also exists an alternative synthesis route for CDP-diacylglycerol that takes place in the endoplasmic reticulum. This second route may supplement this pathway. All membrane-localized enzymes are coloured dark green in the image. First, dihydroxyacetone phosphate (or glycerone phosphate) from glycolysis is used by the cytosolic enzyme glycerol-3-phosphate dehydrogenase [NAD(+)] to synthesize sn-glycerol 3-phosphate. Second, the mitochondrial outer membrane enzyme glycerol-3-phosphate acyltransferase esterifies an acyl-group to the sn-1 position of sn-glycerol 3-phosphate to form 1-acyl-sn-glycerol 3-phosphate (lysophosphatidic acid or LPA). Third, the enzyme 1-acyl-sn-glycerol-3-phosphate acyltransferase converts LPA into phosphatidic acid (PA or 1,2-diacyl-sn-glycerol 3-phosphate) by esterifying an acyl-group to the sn-2 position of the glycerol backbone. PA is then transferred to the inner mitochondrial membrane to continue cardiolipin synthesis. Fourth, magnesium-dependent phosphatidate cytidylyltransferase catalyzes the conversion of PA into CDP-diacylglycerol. Fifth, CDP-diacylglycerol--glycerol-3-phosphate 3-phosphatidyltransferase synthesizes phosphatidylglycerophosphate (PGP). Sixth, phosphatidylglycerophosphatase and protein-tyrosine phosphatase dephosphorylates PGP to form phosphatidylglycerol (PG). Last, cardiolipin synthase catalyzes the synthesis of cardiolipin by transferring a phosphatidyl group from a second CDP-diacylglycerol to PG. It requires a divalent metal cation cofactor.

Proteins:
Glycerol-3-phosphate dehydrogenase [NAD(+)], cytoplasmic (GPD1, P21695); 1-Acyl-sn-glycerol-3-phosphate acyltransferase epsilon (AGPAT5, Q9NUQ2); Phosphatidate cytidylyltransferase 2 (CDS2, O95674); CDP-diacylglycerol--glycerol-3-phosphate 3-phosphatidyltransferase, mitochondrial (PGS1, Q32NB8); Phosphatidylglycerophosphatase and protein-tyrosine phosphatase 1 (PTPMT1, Q8WUK0); Cardiolipin synthase (CRLS1, Q9UJA2); Glycerol-3-phosphate acyltransferase

Genes in the diagram:
GPAM

Metabolites:
Coenzyme A; Cytidine monophosphate; Cytidine triphosphate; Dihydroxyacetone phosphate; Glycerol 3-phosphate; Hydrogen Ion; Lauroyl-CoA; LysoPA(8:0/0:0); NAD; NADH; Octanoyl-CoA; PA(8:0/12:0); PG(16:0/16:0); Phosphate; Pyrophosphate; Water

Reactions among these elements:
1. Dihydroxyacetone phosphate + NADH => Glycerol 3-phosphate + NAD; enzyme: Glycerol-3-phosphate dehydrogenase [NAD(+)], cytoplasmic (GPD1)
2. Octanoyl-CoA + Glycerol 3-phosphate => Coenzyme A + LysoPA(8:0/0:0); enzyme: Glycerol-3-phosphate acyltransferase (GPAM)
3. LysoPA(8:0/0:0) + Lauroyl-CoA => Coenzyme A + PA(8:0/12:0); enzyme: 1-Acyl-sn-glycerol-3-phosphate acyltransferase epsilon

References:
PMID 16678169, PMID 21173190, PMID 22409430, PMID 16460752, PMID 24549054, PMID 7772607, PMID 14702039, PMID 17974005